One subsystem of Lactobacillus backii strain TMW 1.1989 (Tjmoutinho/Lactobacillus), a genome-scale metabolic model of Loigolactobacillus backii: 10 reactions and 8 genes.
The model file names no subsystems; reactions are grouped by the subsystem or pathway that their identifiers have in BiGG, VMH, KEGG or MetaCyc, so a group may be only a fragment of its pathway.

1. sn-Glycero-3-phosphocholine glycerophosphohydrolase, EC 3.1.4.2, 3.1.4.46
   H2O + Glycerophosphocholine -> H+ + Glycerol-3-phosphate + Choline  (cytosol)
   Genes: 375175_._20_._peg_._1703

2. sn-Glycerol-3-phosphate:oxygen 2-oxidoreductase, EC 1.1.3.21
   O2 + Glycerol-3-phosphate -> H2O2 + Glycerone-phosphate  (cytosol)
   Genes: 375175_._20_._peg_._615

3. sn-Glycerol-3-phosphate:NADP+ 2-oxidoreductase, EC 1.1.1.94
   NADP + Glycerol-3-phosphate <-> NADPH + H+ + Glycerone-phosphate  (cytosol)
   Genes: 375175_._20_._peg_._2336 or 375175_._20_._peg_._2336

4. sn-Glycerol-3-phosphate:NAD+ 2-oxidoreductase, EC 1.1.1.8, 1.1.1.94
   NAD + Glycerol-3-phosphate <-> NADH + H+ + Glycerone-phosphate  (cytosol)
   Genes: 375175_._20_._peg_._2336 or 375175_._20_._peg_._2336

5. Acyl-CoA:glycerone-phosphate O-acyltransferase, EC 2.3.1.42
   Glycerone-phosphate + Acyl-CoA <-> CoA + Acylglycerone phosphate  (cytosol)
   Genes: 375175_._20_._peg_._1568

6. sn-Glycero-3-phosphoethanolamine glycerophosphohydrolase, EC 3.1.4.2, 3.1.4.46
   H2O + Glycerophosphoethanolamine <-> H+ + Glycerol-3-phosphate + Aminoethanol  (cytosol)
   Genes: 375175_._20_._peg_._1703

7. CTP:sn-glycerol-3-phosphate cytidylyltransferase, EC 2.7.7.39
   CTP + Glycerol-3-phosphate <-> PPi + CDPglycerol  (cytosol)
   Genes: 375175_._20_._peg_._1473

8. ethanolamine ammonia-lyase (acetaldehyde-forming), EC 4.3.1.7
   Aminoethanol <-> NH3 + Acetaldehyde  (cytosol)
   Genes: 375175_._20_._peg_._2517

9. ATP:choline phosphotransferase, EC 2.7.1.32
   ATP + Choline <-> ADP + H+ + Phosphocholine  (cytosol)
   Genes: 375175_._20_._peg_._1875

10. CTP:ethanolamine-phosphate cytidylyltransferase, EC 2.7.7.14
   CTP + Phosphoethanolamine <-> PPi + CDPethanolamine  (cytosol)
   Genes: 375175_._20_._peg_._1664

Subsystem: Glycerophospholipid metabolism